A KEGG organism pathway
Organism: Mycobacterium sp. djl-10 (Prokaryotes > Bacteria > Actinomycetota > Mycobacterium)
Derived from the reference map by orthology, which does not show that the pathway is active here.
Only part of this genome's gene assignments is listed here.

Reactions
- Triacylated phosphatidyl-myo-inositol monomannoside => Triacylated phosphatidyl-myo-inositol dimannoside. GDP-D-mannose + Triacylated phosphatidyl-myo-inositol monomannoside <=> GDP + Triacylated phosphatidyl-myo-inositol dimannoside (R12041, EC 2.4.1.346). Catalysed by phosphatidyl-myo-inositol dimannoside synthase: BCA37_19510.
- Phosphatidyl-myo-inositol monomannoside => Phosphatidyl-myo-inositol dimannoside. GDP-D-mannose + Phosphatidyl-myo-inositol monomannoside <=> GDP + Phosphatidyl-myo-inositol dimannoside (R12040, EC 2.4.1.346). Catalysed by phosphatidyl-myo-inositol dimannoside synthase: BCA37_19510.

The pathway described above: Lipoarabinomannan (LAM) biosynthesis - Mycobacterium sp. djl-10
KEGG pathway myj00571
Class: Metabolism > Glycan biosynthesis and metabolism
